One subsystem of Skeletal Muscle ['T3(81374)'] (ACabbia/tissueModels-distance), a genome-scale metabolic model of an organism or community that the file does not name: 9 reactions and 11 genes.
The model file names no subsystems; reactions are grouped by the subsystem or pathway that their identifiers have in BiGG, VMH, KEGG or MetaCyc, so a group may be only a fragment of its pathway.

1. alanine-glyoxylate transaminase (irreversible), mitochondrial, EC 2.6.1.44
   L-alanine + glyoxylate => glycine + pyruvate  (mitochondrion)
   Genes: HGNC:14404 or HGNC:14412

2. alanine-glyoxylate transaminase (irreversible), (peroxisomal), EC 2.6.1.44
   L-alanine + glyoxylate => glycine + pyruvate  (peroxisome)
   Genes: HGNC:341

3. L-asparaginase (mitochondrial), EC 3.5.1.1, 3.5.1.38, 3.5.5.4
   L-asparagine + water => L-aspartate(1-) + ammonium  (mitochondrion)
   Genes: HGNC:16448

4. aspartate N-acetyltransferase, mitochondrial, EC 2.3.1.17
   acetyl-CoA(4-) + L-aspartate(1-) => N-acetyl-L-aspartate(2-) + coenzyme A(4-) + proton  (mitochondrion)

5. aspartate transaminase, EC 2.6.1.1
   2-oxoglutarate(2-) + L-aspartate(1-) <=> L-glutamate(1-) + oxaloacetate(2-)  (mitochondrion)
   Genes: HGNC:4433

6. N-Acetyl-L-aspartate amidohydrolase, EC 3.5.1.14, 3.5.1.15
   N-acetyl-L-aspartate(2-) + water => acetate + L-aspartate(1-)  (cytoplasm)
   Genes: HGNC:24104 or HGNC:756

7. aspartate transaminase, EC 2.6.1.1
   2-oxoglutarate(2-) + L-aspartate(1-) <=> L-glutamate(1-) + oxaloacetate(2-)  (cytoplasm)
   Genes: HGNC:4432

8. L-alanine transaminase, EC 2.6.1.2
   2-oxoglutarate(2-) + L-alanine <=> L-glutamate(1-) + pyruvate  (cytoplasm)
   Genes: HGNC:18062 or HGNC:4552

9. 2-Oxoglutaramate amidohydrolase Glutamate metabolism EC:3.5.1.3, EC 3.5.1.111
   2-oxoglutaramate + water => 2-oxoglutarate(2-) + ammonium  (cytoplasm)
   Genes: HGNC:29878

Subsystem: Alanine and Aspartate Metabolism